De Novo Triacylglycerol Biosynthesis TG(20:3(8Z,11Z,14Z)/18:3(6Z,9Z,12Z)/22:4(7Z,10Z,13Z,16Z)) (SMP0035050, PW035952)

Organism: Homo sapiens
Category: Metabolite Pathway / Metabolic

Summary
A triglyceride (TG, triacylglycerol, TAG, or triacylglyceride) is an ester derived from glycerol and three fatty acids. Triglycerides are the main constituents of body fat in humans and other animals, as well as vegetable fat. They are also present in the blood to enable the bidirectional transference of adipose fat and blood glucose from the liver, and are a major component of human skin oils. (Wikipedia) De novo biosynthesis of triglycerides is also known as the phosphatidic acid pathway, and it is mainly associated with the liver and adipose tissue. All membrane-localized enzymes are coloured dark green in the image. First, dihydroxyacetone phosphate (or glycerone phosphate) from glycolysis is used by the cytosolic enzyme glycerol-3-phosphate dehydrogenase [NAD(+)] to synthesize sn-glycerol 3-phosphate. Second, the mitochondrial outer membrane enzyme glycerol-3-phosphate acyltransferase esterifies an acyl-group to the sn-1 position of sn-glycerol 3-phosphate to form 1-acyl-sn-glycerol 3-phosphate (lysophosphatidic acid or LPA). The next three steps are localized to the endoplasmic reticulum membrane. The enzyme 1-acyl-sn-glycerol-3-phosphate acyltransferase converts LPA into phosphatidic acid (1,2-diacyl-sn-glycerol 3-phosphate) by esterifying an acyl-group to the sn-2 position of the glycerol backbone. Next, magnesium-dependent phosphatidate phosphatase catalyzes the conversion of phosphatidic acid into diacylglycerol. Last, the enzyme diacylglycerol O-acyltransferase synthesizes triacylglycerol from diacylglycerol and a fatty acyl-CoA.

Reactions
1. NADH + Dihydroxyacetone phosphate + Hydrogen Ion => NAD + Glycerol 3-phosphate; catalysed by Glycerol-3-phosphate dehydrogenase [NAD(+)], cytoplasmic (GPD1)
2. Dihomo-gamma-Linolenoyl-CoA + Glycerol 3-phosphate => Coenzyme A + LPA(20:3(8Z,11Z,14Z)/0:0); catalysed by Glycerol-3-phosphate acyltransferase 1, mitochondrial (GPAM)
3. gamma-Linolenoyl-CoA + LPA(20:3(8Z,11Z,14Z)/0:0) => Coenzyme A + PA(20:3(8Z,11Z,14Z)/18:3(6Z,9Z,12Z)); catalysed by 1-acyl-sn-glycerol-3-phosphate acyltransferase alpha (AGPAT1)
4. Water + PA(20:3(8Z,11Z,14Z)/18:3(6Z,9Z,12Z)) => DG(20:3(8Z,11Z,14Z)/18:3(6Z,9Z,12Z)/0:0) + Phosphate; catalysed by Phosphatidate phosphatase LPIN1 (LPIN1)
5. DG(20:3(8Z,11Z,14Z)/18:3(6Z,9Z,12Z)/0:0) + Adrenoyl-CoA => Coenzyme A + TG(20:3(8Z,11Z,14Z)/18:3(6Z,9Z,12Z)/22:4(7Z,10Z,13Z,16Z)); catalysed by Diacylglycerol O-acyltransferase 1 (DGAT1)

Linked pathways
Glycolysis via Dihydroxyacetone phosphate

Proteins
Glycerol-3-phosphate acyltransferase 1, mitochondrial (GPAM, Q9HCL2); Glycerol-3-phosphate dehydrogenase [NAD(+)], cytoplasmic (GPD1, P21695); 1-acyl-sn-glycerol-3-phosphate acyltransferase alpha (AGPAT1, Q99943); Diacylglycerol O-acyltransferase 1 (DGAT1, O75907); Phosphatidate phosphatase LPIN1 (LPIN1, Q14693)

Metabolites
Adrenoyl-CoA; Coenzyme A; DG(20:3(8Z,11Z,14Z)/18:3(6Z,9Z,12Z)/0:0); Dihomo-gamma-Linolenoyl-CoA; Dihydroxyacetone phosphate; Glycerol 3-phosphate; Hydrogen Ion; LPA(20:3(8Z,11Z,14Z)/0:0); NAD; NADH; PA(20:3(8Z,11Z,14Z)/18:3(6Z,9Z,12Z)); Phosphate; TG(20:3(8Z,11Z,14Z)/18:3(6Z,9Z,12Z)/22:4(7Z,10Z,13Z,16Z)); Water; gamma-Linolenoyl-CoA

References
PMID 18238778, PMID 21873652, PMID 16214399, PMID 8944226, PMID 24549054, PMID 7772607, PMID 14702039, PMID 17974005